SRR9275272.asm1 (Gibbons-Lab/2021_microbiome_course_data), a genome-scale metabolic model of an organism or community that the file does not name: subsystems with one or two reactions
The model file names no subsystems; reactions are grouped by the subsystem or pathway that their identifiers have in BiGG, VMH, KEGG or MetaCyc, so a group may be only a fragment of its pathway.

1 2 Propanediol Catabolism
- (R)-Propane-1,2-diol -> H2O + Propanal in the cytosol. R Propane 1 2 diol dehydratase, no gene assigned.

Pantothenate and CoA biosynthesis
- 2-Dehydropantoate <-> 3-Methyl-2-oxobutanoate + Formaldehyde in the cytosol. 2-dehydropantoate formaldehyde-lyase (3-methyl-2-oxobutanoate-forming) (EC 2.1.2.11, 4.1.2.12), encoded by k141_46_143.
- Beta-Alanine + ATP + (R)-Pantoate -> AMP + H+ + (R)-Pantothenate + Diphosphate in the cytosol. Pantoate---beta-alanine ligase (EC 6.3.2.1), encoded by k141_45_37.

Ubiquinone and other terpenoid-quinone biosynthesis
- 2-Oxoglutarate + H+ + Isochorismate <-> 2-Succinyl-6-hydroxy-2,4-cyclohexadiene-1-carboxylate + CO2 + Pyruvate in the cytosol. 2 succinyl 6 hydroxy 2 4 cyclohexadiene 1 carboxylate synthase (EC 2.2.1.9, 2.5.1.64, 4.1.1.71, 4.1.3.-, 4.2.99.20), encoded by k141_4_76.
- All-trans-Heptaprenyl diphosphate + Isopentenyl diphosphate -> All-trans-Octaprenyl diphosphate + Diphosphate in the cytosol. R05611, encoded by k141_72_219.

Benzoate degradation
- Coenzyme A + 3-Oxoadipyl-CoA -> Acetyl-CoA + Succinyl-CoA in the cytosol. 3-oxoadipyl-CoA thiolase (EC 2.3.1.16, 2.3.1.174), no gene assigned.
- 4-Carboxymuconolactone + H+ -> 5-Oxo-4,5-dihydrofuran-2-acetate + CO2 in the cytosol. 4 carboxymuconolactone decarboxylase (EC 4.1.1.44), encoded by k141_56_76.

PHB byosynthesis
- Acetoacetyl-CoA + H+ + Nicotinamide adenine dinucleotide phosphate - reduced <-> (R)-3-Hydroxybutyryl-CoA + Nicotinamide adenine dinucleotide phosphate in the cytosol. Acetoacetyl CoA reductase (EC 1.1.1.36), encoded by k141_75_99.

Pentose and glucuronate interconversions
- Alpha-L-Arabinan (3 subunits) + 2 H2O -> 3 L-Arabinose in the extracellular space. Alpha-N-arabinofuranosidase, encoded by k141_61_378.

Aminosugars metabolism
- N-Acetyl-D-glucosamine 6-phosphate <-> N-Acetyl-D-glucosamine 1-phosphate in the cytosol. Phosphoacetylglucosamine mutase (EC 5.4.2.3), no gene assigned.

Amino acid metabolism: Valine, Leucine and Isoleucine biosynthesis
- 2-(alpha-Hydroxyethyl)thiamine diphosphate + Pyruvate -> (S)-2-Acetolactate + Thiamine diphosphate in the cytosol. Acetolactate synthase (step 2), encoded by k141_54_69.

Alternate Carbon, Butanediol Metabolism
- R Acetoin + Coenzyme A + Nicotinamide adenine dinucleotide -> Acetaldehyde + Acetyl-CoA + H+ + Nicotinamide adenine dinucleotide - reduced in the cytosol. Acetoin dehydrogenase, encoded by k141_70_47.

Vitamins & Cofactor Biosynthesis
- Adenosyl cobinamide + H2O <-> Adenosyl-cobyric acid + 1-Aminopropan-2-ol in the cytosol. MNXR85327 (EC 3.5.1.90), no gene assigned.

Coenzymes and prosthetic groups
- 5-amino-1-(5-phospho-D-ribosyl)imidazole + H2O -> 4-Amino-5-hydroxymethyl-2-methylpyrimidine + Glycolaldehyde + 0.5 O2 + Phosphate in the cytosol. 4 amino 5 hydroxymethyl 2 methylpyrimidine synthetase, encoded by k141_67_83.
- Dethiobiotin + 2 Sulfur -> Biotin + Hydrogen sulfide in the cytosol. Biotin synthase (EC 2.8.1.6), encoded by k141_75_11.

Amino acid metabolism: Cysteine and Methionine metabolism
- O Acetyl L homoserine + Hydrogen sulfide -> Acetate + L-Homocysteine + H+ in the cytosol. O-aceytlhomoserine thiol lyase, encoded by k141_61_232.

Purine metabolism (De novo)
- 5-amino-1-(5-phospho-D-ribosyl)imidazole + ATP + CO2 + H2O -> 5-amino-1-(5-phospho-D-ribosyl)imidazole-4-carboxylate + ADP + 2 H+ + Phosphate in the cytosol. Phosphoribosylaminoimidazole carboxylase  ATP dependent, encoded by k141_85_179.
- ATP + Glycine + 5-Phospho-beta-D-ribosylamine <-> ADP + N1-(5-Phospho-D-ribosyl)glycinamide + H+ + Phosphate in the cytosol. Phosphoribosylamine---glycine ligase (EC 6.3.4.13), encoded by k141_85_11.

IMP Biosynthesis
- 5-amino-1-(5-phospho-D-ribosyl)imidazole + CO2 <-> 5-amino-1-(5-phospho-D-ribosyl)imidazole-4-carboxylate + H+ in the cytosol. Phosphoribosylaminoimidazole carboxylase (EC 4.1.1.21), encoded by k141_85_179 or (k141_46_148 and k141_85_179).

Glycerolipid metabolism
- D-Glyceraldehyde + H+ + Nicotinamide adenine dinucleotide phosphate - reduced <-> Glycerol + Nicotinamide adenine dinucleotide phosphate in the cytosol. Alcohol dehydrogenase  glycerol  NADP (EC 1.1.1.2, 1.1.1.21, 1.1.1.372, 1.1.1.72), encoded by k141_80_24 or k141_80_44.

Ubiquinone Biosynthesis
- 2-Demethylmenaquinone 8 + S-Adenosyl-L-methionine + H+ -> S-Adenosyl-L-homocysteine + Menaquinol 8 in the cytosol. S-adenosylmethione:2-demthylmenaquinone methyltransferase (menaquinone 8), encoded by k141_82_218.

Phenylalanine, tyrosine and tryptophan biosynthesis
- Chorismate + Ammonium -> Anthranilate + H2O + H+ + Pyruvate in the cytosol. Anthranilate synthase 2 (EC 4.1.3.27), encoded by k141_46_61 or k141_46_62 or (k141_46_61 and k141_46_62).
- Nicotinamide adenine dinucleotide phosphate + Quinate <-> 3-Dehydroquinate + H+ + Nicotinamide adenine dinucleotide phosphate - reduced in the cytosol. Quinate dehydrogenase  NADP, encoded by k141_82_216.

beta-Alanine metabolism
- L-Carnosine + H2O -> Beta-Alanine + L-Histidine in the cytosol. Nalpha-(beta-alanyl)-L-histidine hydrolase IR, encoded by k141_61_169 or k141_82_91.
- Beta-Alanine + Pyruvate <-> L-Alanine + Malonate semialdehyde in the cytosol. B alanine pyruvate aminotransferase (EC 2.6.1.18), encoded by k141_75_11.

ARG transport
- L-Arginine [extracellular space] + Ornithine [cytosol] <-> L-Arginine [cytosol] + Ornithine [extracellular space]. Arginine/ornithine antiporter, encoded by k141_82_10.

Alanine, aspartate and glutamate metabolism
- L-Aspartate + H+ -> L-Alanine + CO2 in the cytosol. Aspartate 4-decarboxylase (EC 4.1.1.12), encoded by k141_61_298.
- Pyruvate + L-Serine -> L-Alanine + Hydroxypyruvate in the cytosol. Serine-pyruvate aminotransferase (EC 2.6.1.51), encoded by k141_56_21.

Cell Envelope Biosynthesis, Cellulose Metabolism
- Cellobiose + H2O -> 2 D-Glucose in the periplasm. Beta glucosidase  periplasmic, encoded by k141_85_262.

Alternate Carbon and Nitrogen source, Nucleotide Metabolism
- 3-Ureidoisobutyrate + H2O + 2 H+ -> L-3-Amino-isobutanoate + CO2 + Ammonium in the cytosol. Beta ureidopropionase, no gene assigned.

Cellulose Metabolism
- Cellobiose + Phosphate <-> D-Glucose 1-phosphate + D-Glucose in the cytosol. Cellobiose phosphorylase (EC 2.4.1.20), encoded by k141_80_45.

Other function
- Choline + Flavin adenine dinucleotide oxidized -> Betaine aldehyde + Flavin adenine dinucleotide reduced in the cytosol. Choline dehydrogenase  FAD dependent (EC 1.1.99.1), encoded by k141_61_306.

Alternate Carbon and Nitrogen source, D Amino acids Metabolism
- Flavin adenine dinucleotide oxidized + H2O + D-Methionine -> 2-keto-4-methylthiobutyrate + Flavin adenine dinucleotide reduced + Ammonium in the cytosol. D Amino acid dehydrogenase  D met, no gene assigned.

Pyrimidine Biosynthesis
- Nicotinamide adenine dinucleotide - reduced + Orotate + H+ -> (S)-Dihydroorotate + Nicotinamide adenine dinucleotide in the cytosol. Dihydoorotic acid dehydrogenase (EC 1.3.1.14), encoded by k141_46_182.

Alternate Carbon, Ascorbate and Aldarate Metabolism
- 2 5 Dioxopentanoate + H2O + Nicotinamide adenine dinucleotide phosphate <-> 2-Oxoglutarate + 2 H+ + Nicotinamide adenine dinucleotide phosphate - reduced in the cytosol. Ketoglutarate semialdehyde dehydrogenase, no gene assigned.

Methionine Salvage
- 2,3-diketo-5-methylthio-1-phosphopentane + H2O -> 1,2-Dihydroxy-5-(methylthio)pent-1-en-3-one + Phosphate in the cytosol. Enolase-phosphatase E1 (EC 3.1.3.77), no gene assigned.

Energy Metabolism
- Flavin adenine dinucleotide reduced + Menaquinone 8 -> Flavin adenine dinucleotide oxidized + Menaquinol 8 in the cytosol. Menaquinone:FAD oxidoreductase, encoded by k141_61_32 or (k141_61_32 and k141_61_33).

Methane metabolism
- Formate + Nicotinamide adenine dinucleotide -> CO2 + Nicotinamide adenine dinucleotide - reduced in the cytosol. Formate dehydrogenase (EC 1.2.1.2), encoded by k141_56_41.

Phosphate and sulfur
- Flavin mononucleotide reduced C17H21N4O9P + Methanesulfonate + O2 -> Formaldehyde + FMN C17H19N4O9P + H2O + H+ + Sulfite in the cytosol. FmnRD dependent monooxygenase  methanesulfonate, no gene assigned.

Cholesterol metabolism
- Farnesyl diphosphate + Isopentenyl diphosphate -> Geranylgeranyl diphosphate + Diphosphate in the cytosol. Farnesyltranstransferase (EC 2.5.1.29), encoded by k141_20_16 or k141_54_84 or k141_72_219.

PEP-dependent transporter
- L-fuculose [extracellular space] + Phosphoenolpyruvate [cytosol] -> L-Fuculose 1-phosphate [cytosol] + Pyruvate [cytosol]. FUCpts, no gene assigned.

Vitamin B12 and protoheme metabolism
- Adenosyl cobinamide + GTP <-> Adenosyl cobinamide phosphate + GDP + H+ in the cytosol. GDOCBIK, encoded by k141_68_104.

Glucan Metabolism
- Beta-1,3/1,4-glucan (Barley, n=4, Glc beta1->3,4 Glc) + 3 H2O -> 4 D-Glucose in the cytosol. Glucan hydrolysis by beta-1,4- and beta-1,3 glucosidase, encoded by k141_54_256 or k141_85_298.
- Beta-1,3/1,4-glucan (Barley, n=6, Glc beta1->3,4 Glc) + 5 H2O -> 6 D-Glucose in the cytosol. Glucan hydrolysis by beta-1,4- and beta-1,3 glucosidase, encoded by k141_54_256 or k141_85_298.

Putative Transporters
- 4-Aminobutanoate [cytosol] + L-Glutamate [extracellular space] <-> 4-Aminobutanoate [extracellular space] + L-Glutamate [cytosol]. 4-aminobutyrate/glutamate antiport, no gene assigned.

Photorespiration/Glyoxylate Degredation
- Glyoxylate + H+ + Nicotinamide adenine dinucleotide - reduced + Ammonium -> Glycine + H2O + Nicotinamide adenine dinucleotide in the cytosol. Gylcine dehydrogenase (deamidating), encoded by k141_75_52.

Alternate Carbon and Nitrogen source, Dipeptide Metabolism
- Glycylglycine + H2O -> 2 Glycine in the cytosol. Hydrolysis of glycylycine for uptake, no gene assigned.

Calvin cycle/Pentose phosphate pathway
- (R)-S-Lactoylglutathione <-> Reduced glutathione + Methylglyoxal in the cytosol. Glyoxalase I; Ni-dependent (EC 4.4.1.5), encoded by k141_75_186.

Glutathione metabolism
- 2 Reduced glutathione + Hydrogen peroxide -> Oxidized glutathione + 2 H2O in the cytosol. Glutathione peridoxase (EC 1.11.1.9), encoded by k141_72_190.

Hydrogen production
- H+ + Nicotinamide adenine dinucleotide phosphate - reduced <-> Hydrogen + Nicotinamide adenine dinucleotide phosphate in the cytosol. Bidirectional [NiFe] Hydrogenase (EC 1.12.1.3, 1.12.1.5), encoded by k141_56_41 and k141_56_43.

Nitrite metabolism
- 2 H+ + Hydroxylamine + Nicotinamide adenine dinucleotide - reduced <-> H2O + Nicotinamide adenine dinucleotide + Ammonium in the cytosol. Hydroxylamine reductase (EC 1.7.1.10, 1.7.99.1), encoded by k141_75_159.
- Nitrate + Reduced thioredoxin -> H2O + Nitrite + Oxidized thioredoxin in the cytosol. NTRARz, encoded by k141_72_190.

Teichoic acid biosynthesis
- All trans Hexaprenyl diphosphate + Isopentenyl diphosphate -> All-trans-Heptaprenyl diphosphate + Diphosphate in the cytosol. Trans-hexaprenyltranstransferase (EC 2.5.1.-), encoded by k141_72_219.

Sulfite metabolism
- Mercaptopyruvate + Sulfite -> Pyruvate + Thiosulfate in the cytosol. 3-Mercaptopyruvate:Cyanide Sulfurtransferase, no gene assigned.

Citrate cycle (TCA cycle)
- Isocitrate + Nicotinamide adenine dinucleotide <-> 2-Oxoglutarate + CO2 + Nicotinamide adenine dinucleotide - reduced in the cytosol. Isocitrate dehydrogenase (NAD) (EC 1.1.1.286, 1.1.1.41), encoded by k141_54_75.

Fatty acid elongation
- Acetyl-CoA + 20 H+ + 7 Malonyl CoA + 14 Nicotinamide adenine dinucleotide phosphate - reduced -> 7 CO2 + 8 Coenzyme A + 6 H2O + Hexadecanoate (n-C16:0) + 14 Nicotinamide adenine dinucleotide phosphate in the cytosol. B-ketoacyl synthetase (palmitate, n-C16:0) (EC 2.3.1.41, 2.3.1.85), encoded by (k141_52_3 and k141_72_126) or (k141_67_78 and k141_72_126 and k141_7_21) or (k141_67_78 and k141_72_126 and k141_75_202 and k141_7_21 and k141_82_207).

Channel-type facilitator
- H+ [extracellular space] + Potassium [cytosol] -> H+ [cytosol] + Potassium [extracellular space]. Potassium transport out via proton antiport, encoded by k141_82_107.
- Zinc [extracellular space] -> Zinc [cytosol]. Cation Diffusion Facilitator (Cdf) Tcdb:2.A.4.2.3, encoded by k141_61_197 or k141_85_18 or k141_85_215.

Respiratory chain
- D-Lactate + Menaquinone 6 -> Menaquinol 6 + Pyruvate in the cytosol. LDH D1, encoded by k141_85_305.
- 3 H+ [cytosol] + Menaquinone 6 [cytosol] + Nicotinamide adenine dinucleotide phosphate - reduced [cytosol] -> 2 H+ [extracellular space] + Menaquinol 6 [cytosol] + Nicotinamide adenine dinucleotide phosphate [cytosol]. NDH 1, encoded by k141_56_42 and k141_82_105 and k141_82_107 and k141_82_111 and k141_82_113 and k141_82_114.

Laminarine Metabolism
- H2O + Laminaribiose -> 2 D-Glucose in the cytosol. Laminaribiase, encoded by k141_54_256 or k141_85_298.

Membrane Metabolism
- ATP + (R)-3-Hydroxybutanoate + 2 L-Lysine + 2 Nicotinamide adenine dinucleotide phosphate + 3.5 O2 + Octanoyl-CoA (n-C8:0CoA) + Salicylate + L-Serine -> ADP + Carboxymycobactin T (R=8 carbon, final carbon is carboxyl group) + CO2 + Coenzyme A + 5 H2O + 2 H+ + 2 Nicotinamide adenine dinucleotide phosphate - reduced + Phosphate in the cytosol. MCBTS3, encoded by k141_67_78 and k141_85_119.

Photosynthesis
- H+ + Nicotinamide adenine dinucleotide phosphate - reduced + 0.5 O2 -> H2O + Nicotinamide adenine dinucleotide phosphate in the cytosol. Mehler reaction (EC 1.6.3.2), encoded by k141_82_144.

Cofactor and Prosthetic Group Biosynthesis, Terpenoid backbone biosynthesis
- 2-C-methyl-D-erythritol 4-phosphate + CTP + H+ -> 4-(cytidine 5'-diphospho)-2-C-methyl-D-erythritol + Diphosphate in the cytosol. 2-C-methyl-D-erythritol 4-phosphate cytidylyltransferase, encoded by k141_52_94.

Cell Wall/Membrane/Envelope Metabolism
- H2O + 1D-myo-Inositol 1-phosphate -> Myo-Inositol + Phosphate in the cytosol. Myo-inositol 1-phosphatase, encoded by k141_85_159.
- Phosphoenolpyruvate + UDP-N-acetyl-D-glucosamine -> Phosphate + UDP-N-acetyl-3-O-(1-carboxyvinyl)-D-glucosamine in the cytosol. UDP-N-acetylglucosamine 1-carboxyvinyltransferase, encoded by k141_54_148.

Cofactor biosynthesis: Folate biosynthesis
- 2 H+ + 5,10-Methylenetetrahydrofolate + Nicotinamide adenine dinucleotide phosphate - reduced -> 5-Methyltetrahydrofolate + Nicotinamide adenine dinucleotide phosphate in the cytosol. 5, 10 methylenetetrahydrofolate reductase NADPH (EC 1.5.1.20), encoded by k141_84_7.

Other
- H+ + Ammonia <-> Ammonium in the cytosol. Ammomnium proton dissociation, spontaneous (no gene).

NO3 transport
- Nitrate [extracellular space] <-> Nitrate [cytosol]. Nitrate transport, extracellular, no gene assigned.

Biomass and maintenance functions
- ATP + H2O -> ADP + H+ + Phosphate in the cytosol. Nucleoside-triphosphatase (ATP) (EC 3.6.1.15, 3.6.1.3, 3.6.1.5, 3.6.1.8, 3.6.3.1, 3.6.3.10, 3.6.3.11, 3.6.3.12, 3.6.3.14, 3.6.3.15, 3.6.3.16, 3.6.3.17, 3.6.3.18, 3.6.3.19, 3.6.3.2, 3.6.3.20, 3.6.3.21, 3.6.3.22, 3.6.3.23, 3.6.3.24, 3.6.3.25, 3.6.3.26, 3.6.3.27, 3.6.3.28, 3.6.3.29, 3.6.3.3, 3.6.3.30, 3.6.3.31, 3.6.3.32, 3.6.3.33, 3.6.3.34, 3.6.3.35, 3.6.3.36, 3.6.3.37, 3.6.3.38, 3.6.3.39, 3.6.3.4, 3.6.3.40, 3.6.3.41, 3.6.3.42, 3.6.3.43, 3.6.3.44, 3.6.3.46, 3.6.3.47, 3.6.3.48, 3.6.3.49, 3.6.3.5, 3.6.3.50, 3.6.3.51, 3.6.3.52, 3.6.3.53, 3.6.3.54, 3.6.3.6, 3.6.3.7, 3.6.3.8, 3.6.3.9, 3.6.4.1, 3.6.4.10, 3.6.4.11, 3.6.4.12, 3.6.4.13, 3.6.4.2, 3.6.4.3, 3.6.4.4, 3.6.4.5, 3.6.4.6, 3.6.4.7, 3.6.4.8, 3.6.4.9), encoded by k141_12_108 or k141_82_14.
- ATP + H2O -> ADP + H+ + Phosphate in the cytosol. ATP maintenance requirement (EC 3.6.1.15, 3.6.1.3, 3.6.1.5), no gene assigned.

Phosphonate and phosphate metabolism
- 3 H+ + Phosphoenolpyruvate <-> 3-Phosphonopyruvate in the cytosol. PPPM, no gene assigned.
- 3-Phosphonopyruvate <-> Phosphonoacetaldehyde + CO2 + 2 H+ in the cytosol. P3PCL, no gene assigned.

aminophosphonate metabolism
- Phosphonoacetaldehyde + H2O -> Acetaldehyde + Phosphate in the cytosol. Phosphonoacetaldehyde hydrolase (EC 3.11.1.1), encoded by k141_54_49.

Gluconeogenesis
- H+ + Lipoamide + Pyruvate -> S-Acetyldihydrolipoamide + CO2 in the cytosol. Pyruvate dehydrogenase (lipoamide) (EC 1.2.4.1), encoded by k141_54_110.
- S-Acetyldihydrolipoamide + Coenzyme A <-> Acetyl-CoA + Dihydrolipoamide in the cytosol. Pyruvate dehydrogenase (dihydrolipoamide) reversible (EC 2.3.1.12, 2.3.1.168), no gene assigned.

Phenylalanine metabolism
- H2O + O2 + Phenethylamine -> Hydrogen peroxide + Ammonium + Phenylacetaldehyde in the cytosol. Phenethylamine oxidase (EC 1.4.3.21, 1.4.3.22, 1.4.3.4, 1.4.3.6), no gene assigned.

Aromatic Compounds Degradation, Phenylacetyl CoA Catabolom
- H2O + Phenethylamine + Pyrroloquinoline-quinone -> Ammonium + Phenylacetaldehyde + Reduced pyrroloquinoline-quinone in the periplasm. Phenethylamine pqq  oxidoreductase  deaminating, no gene assigned.

Inorganic polyphosphates metabolism
- 47 GDP + Polyphosphate 50 -> 47 GTP + Inorganic triphosphate in the cytosol. Polyphosphate utilization  GDP dependent, encoded by k141_54_116.
- 47 ATP + Inorganic triphosphate <-> 47 ADP + Polyphosphate 50 in the cytosol. Polyphosphate kinase  PolyP synthesis, encoded by k141_54_116.

CoA Biosynthesis
- D-4'-Phosphopantothenate + ATP + L-Cysteine -> N-((R)-4-Phosphopantothenoyl)-L-cysteine + AMP + H+ + Diphosphate in the cytosol. 4'-Phosphopantothenate:L-cysteine ligase (EC 6.3.2.5), encoded by k141_75_124.

Translation
- Alpha-D-Ribose 5-phosphate + Uracil -> H2O + Pseudouridine 5 phosphate in the cytosol. Pseudouridylate synthase, encoded by k141_20_29.

Pyridoxine Metabolism
- 2 Hydrogen peroxide + Pyridoxamine -> 2 H2O + Ammonium + 0.5 O2 + Pyridoxal in the cytosol. Pyridoxal oxidase (EC 1.4.3.5), encoded by k141_6_44.

Raffinose Metabolism
- H2O + Raffinose -> D-Fructose + Melibiose in the cytosol. Raffinose hydrolyzing enzyme (EC 3.2.1.26), encoded by k141_61_43.

ROS Detoxification
- 2 H+ + 2 Superoxide anion -> Hydrogen peroxide + O2 in the cytosol. Superoxide dismutase (EC 1.15.1.1), encoded by k141_56_90.

Glycogen and sucrose metabolism
- D-Fructose 6-phosphate + UDPglucose -> H+ + Sucrose 6-phosphate + UDP in the cytosol. Sucrose phosphate synthase (EC 2.4.1.14), encoded by k141_46_48.

FUM transport
- Fumarate [extracellular space] + Succinate [cytosol] <-> Fumarate [cytosol] + Succinate [extracellular space]. Succinate:fumarate antiporter, encoded by k141_7_13.

Thiamin Biosynthesis
- L-Cysteine + 1-deoxy-D-xylulose + L-Tyrosine -> 4-Hydroxy-benzyl alcohol + 4-Methyl-5-(2-hydroxyethyl)-thiazole + CO2 + H2O + 2 H+ + Ammonium + Pyruvate in the cytosol. THZSN, encoded by k141_67_85.

Tryptophan metabolism
- 2-Oxoglutarate + L-Tryptophan <-> L-Glutamate + Indolepyruvate in the cytosol. Tryptophan transaminase (EC 2.6.1.27), encoded by k141_80_91 or k141_82_182.

Aminosugar metabolism
- H2O + UDP-N-acetyl-D-glucosamine <-> N-Acetyl-D-mannosamine + H+ + UDP in the cytosol. UDP-N-acetyl-D-glucosamine 2-epimerase (Hydrolysis) (EC 3.2.1.183, 5.1.3.14, 5.1.3.7), encoded by k141_19_10 or k141_19_3 or k141_20_70 or k141_56_121 or k141_81_7.
- UDP-N-acetyl-D-glucosamine <-> UDP-N-acetyl-D-galactosamine in the cytosol. UDP-N-acetylglucosamine 4-epimerase (EC 5.1.3.2, 5.1.3.7), encoded by k141_15_16 or k141_81_2 or k141_81_7.